Streptomycin biosynthesis in Coxiella burnetii (strain RSA 331 / Henzerling II)
Subsystem of Path2Models BMID000000140478, a genome-scale metabolic model of Coxiella burnetii (strain RSA 331 / Henzerling II). It holds 6 reactions and 7 genes.
The model assigns no subsystems; reactions are grouped by the KEGG pathway of their KEGG reaction, so a group may be only a fragment of its pathway. Arrows are two-way because the pipeline did not curate directions.

1. 1D-myo-Inositol 3-phosphate phosphohydrolase, EC 3.1.3.25
   H2O + 1D-myo-inositol 3-phosphate(2-) <-> myo-inositol + phosphate  (intracellular)
   Genes: COXBURSA331_A1280
   KEGG R01187

2. dTDP-4-dehydro-6-deoxy-D-glucose 3,5-epimerase, EC 5.1.3.13
   dTDP-4-dehydro-6-deoxy-L-mannose(2-) <-> dTDP-4-dehydro-6-deoxy-alpha-D-glucose  (intracellular)
   Genes: COXBURSA331_A2039 or MetaCyc_GI0X_2045_MONOMER
   KEGG R06514

3. dTDPglucose 4,6-hydro-lyase, EC 4.2.1.46
   H2O + dTDP-4-dehydro-6-deoxy-alpha-D-glucose <-> dTDP-alpha-D-glucose  (intracellular)
   Genes: MetaCyc_GI0X_2044_MONOMER
   KEGG R06513

4. dTTP:alpha-D-glucose-1-phosphate thymidylyltransferase, EC 2.7.7.24, 2.7.7.33
   H(+) + diphosphate(3-) + dTDP-alpha-D-glucose <-> H(+) + dTTP(3-) + alpha-D-glucose 1-phosphate(2-)  (intracellular)
   Genes: COXBURSA331_A2035 or MetaCyc_GI0X_2040_MONOMER
   KEGG R02328

5. alpha-D-Glucose 1-phosphate 1,6-phosphomutase, EC 5.4.2.2, 5.4.2.5
   beta-D-glucose 6-phosphate(2-) <-> alpha-D-glucose 1-phosphate(2-)  (intracellular)
   Genes: COXBURSA331_A0399
   KEGG R08639

6. dTDP-6-deoxy-L-talose:NADP+ 4-oxidoreductase, EC 1.1.1.133, 1.1.1.134
   H(+) + dTDP-4-dehydro-6-deoxy-L-mannose(2-) + NADPH <-> NADP(+) + dTDP-6-deoxy-beta-L-mannose  (intracellular)
   KEGG R02776, R02777

Genes: COXBURSA331_A1280, COXBURSA331_A2039, MetaCyc_GI0X_2045_MONOMER, COXBURSA331_A2035, MetaCyc_GI0X_2040_MONOMER, COXBURSA331_A0399, MetaCyc_GI0X_2044_MONOMER